Leifsonia xyli subsp. xyli str. CTCB07 SEED model (ModelSEED/ProjectNotebooks): Glycerol and Glycerol-3-phosphate Uptake and Utilization
Organism: Leifsonia xyli subsp. xyli str. CTCB07
6 reactions and 4 genes.

reaction | equation | compartment | EC | gene rule | PMID
ATP:glycerol 3-phosphotransferase | ATP + Glycerol ⇌ ADP + Glycerol-3-phosphate | cytosol | 2.7.1.30 | peg.1462 | -
sn-Glycerol-3-phosphate:(acceptor) 2-oxidoreductase | FAD + Glycerol-3-phosphate ⇌ Glycerone-phosphate + FADH2 | cytosol | 1.1.99.5 | peg.1590 | -
sn-Glycerol-3-phosphate:NADP+ 2-oxidoreductase | NADP + Glycerol-3-phosphate ⇌ NADPH + H+ + Glycerone-phosphate | cytosol | 1.1.1.94 | peg.333 | -
sn-Glycerol-3-phosphate:NAD+ 2-oxidoreductase | NAD + Glycerol-3-phosphate ⇌ NADH + H+ + Glycerone-phosphate | cytosol | 1.1.1.8 | peg.333 | -
sn-Glycero-3-phosphoethanolamine glycerophosphohydrolase | H2O + Glycerophosphoethanolamine ⇌ Glycerol-3-phosphate + Aminoethanol | cytosol | 3.1.4.2 | peg.1582 | -
sn-Glycero-3-phosphocholine glycerophosphohydrolase | H2O + Glycerophosphocholine ⇌ Glycerol-3-phosphate + Choline | cytosol | 3.1.4.2 | peg.1582 | -

Genes: peg.1590, peg.1462, peg.1582, peg.333